One subsystem of SRR9222178.asm1 (Gibbons-Lab/2021_microbiome_course_data), a genome-scale metabolic model of an organism or community that the file does not name: 22 reactions and 22 genes.
The model file names no subsystems; reactions are grouped by the subsystem or pathway that their identifiers have in BiGG, VMH, KEGG or MetaCyc, so a group may be only a fragment of its pathway.

reaction | equation | compartment | EC | gene rule | PMID
Alcohol dehydrogenase (ethanol, NADP) | Ethanol + Nicotinamide adenine dinucleotide phosphate <-> Acetaldehyde + H+ + Nicotinamide adenine dinucleotide phosphate - reduced | cytosol | 1.1.1.1, 1.1.1.184, 1.1.1.2, 1.1.1.21, 1.1.1.71 | k141_137_3 or k141_189_50 | -
Enolase | D-Glycerate 2-phosphate <-> H2O + Phosphoenolpyruvate | cytosol | 4.2.1.11 | k141_120_26 | -
Pyruvate kinase | ADP + H+ + Phosphoenolpyruvate -> ATP + Pyruvate | cytosol | 2.7.1.40 | k141_182_129 | -
L-lactate dehydrogenase | L-Lactate + Nicotinamide adenine dinucleotide <-> H+ + Nicotinamide adenine dinucleotide - reduced + Pyruvate | cytosol | 1.1.1.27 | k141_195_21 | -
Pyruvate dehydrogenase | Coenzyme A + Nicotinamide adenine dinucleotide + Pyruvate -> Acetyl-CoA + CO2 + Nicotinamide adenine dinucleotide - reduced | cytosol | 1.2.1.51, 1.2.4.1, 1.8.1.4, 2.3.1.12 | k141_182_88 or k141_182_89 or (k141_135_67 and k141_182_89) or (k141_182_88 and k141_182_89) | -
Phosphoenolpyruvate synthase | ATP + H2O + Pyruvate -> AMP + 2 H+ + Phosphoenolpyruvate + Phosphate | cytosol | 2.7.9.2 | k141_216_21 | -
Fructose-bisphosphate aldolase | D-Fructose 1,6-bisphosphate <-> Dihydroxyacetone phosphate + Glyceraldehyde 3-phosphate | cytosol | 4.1.2.13 | k141_52_1 | -
Triose-phosphate isomerase | Dihydroxyacetone phosphate <-> Glyceraldehyde 3-phosphate | cytosol | 5.3.1.1 | k141_213_6 or k141_52_54 | -
Fructose 6-phosphate aldolase | D-Fructose 6-phosphate <-> Dihydroxyacetone + Glyceraldehyde 3-phosphate | cytosol | 4.1.2 | - | -
Glyceraldehyde-3-phosphate dehydrogenase | Glyceraldehyde 3-phosphate + Nicotinamide adenine dinucleotide + Phosphate <-> 3-Phospho-D-glyceroyl phosphate + H+ + Nicotinamide adenine dinucleotide - reduced | cytosol | 1.2.1.12, 1.2.1.59 | k141_52_55 | -
Glyceraldehyde-3-phosphate dehydrogenase (NAD(P)+) (phosphorylating) | 3-Phospho-D-glyceroyl phosphate + H+ + Nicotinamide adenine dinucleotide phosphate - reduced -> Glyceraldehyde 3-phosphate + Nicotinamide adenine dinucleotide phosphate + Phosphate | cytosol | 1.2.1.13, 1.2.1.59 | k141_52_55 | -
Phosphoglycerate kinase | 3-Phospho-D-glycerate + ATP <-> 3-Phospho-D-glyceroyl phosphate + ADP | cytosol | 2.7.2.3 | k141_52_54 | -
Fructose-bisphosphatase | D-Fructose 1,6-bisphosphate + H2O -> D-Fructose 6-phosphate + Phosphate | cytosol | 3.1.3.11 | k141_120_7 or k141_52_82 | -
Glucose 6 phosphate isomerase | Beta D glucose 6 phosphate <-> D-Fructose 6-phosphate | cytosol | 5.3.1.9 | k141_148_12 | -
Glucose-6-phosphate isomerase | D-Glucose 6-phosphate <-> D-Fructose 6-phosphate | cytosol | 5.3.1.9 | k141_148_12 | -
Glucose-6-phosphateisomerase,glycosome | Alpha-D-glucose 6 phosphate <-> D-Fructose 6-phosphate | cytosol | - | k141_148_12 | -
Glucose-1-phosphatase | D-Glucose 1-phosphate + H2O -> D-Glucose + Phosphate | cytosol | 3.1.3.10 | k141_118_2 | -
Glucose-6-phosphate phosphatase | D-Glucose 6-phosphate + H2O -> D-Glucose + Phosphate | cytosol | 3.1.3.58, 3.1.3.9 | k141_118_2 | -
Glycine-cleavage complex | Dihydrolipolprotein H2S2X + Nicotinamide adenine dinucleotide -> H+ + Lipoylprotein S2X + Nicotinamide adenine dinucleotide - reduced | cytosol | 1.8.1.4 | k141_182_88 | -
Glucose-1-phosphate adenylyltransferase | ATP + D-Glucose 1-phosphate + H+ -> ADPglucose + Diphosphate | cytosol | 2.7.7.27 | k141_114_8 or k141_118_64 | -
Phosphoenolpyruvate carboxykinase (GTP) | GTP + Oxaloacetate -> CO2 + GDP + Phosphoenolpyruvate | cytosol | 4.1.1.32 | k141_195_14 | -
Phosphoglycerate mutase | D-Glycerate 2-phosphate <-> 3-Phospho-D-glycerate | cytosol | 5.4.2.1, 5.4.2.11, 5.4.2.12 | k141_0_31 or k141_135_2 | -

Subsystem: Glycolysis / Gluconeogenesis